AGORA2 Escherichia coli DEC6E: Primary amine metabolism
Organism: Escherichia coli DEC6E
3 reactions and 3 genes.

1. Octopamine hydro-lyase (deaminating) (OPMNHL)
   p-Hydroxyphenylethanolamine <=> (4-hydroxyphenyl)acetaldehyde + Ammonium  (cytosol)
   Genes: WP_001319848.1 or BB92_RS11075

2. NADH:trimethylamine-N-oxide oxidoreductase, irreversible (FTMAORi)
   FAD + H2O + trimethylamine => FADH2 + H+ + Trimethylamine N-oxide  (cytosol)
   Genes: BB92_RS18180

3. NADH:trimethylamine-N-oxide oxidorductase, irreversible (NTMAORi)
   2 H+ + NADH + Trimethylamine N-oxide => H2O + NAD+ + trimethylamine  (cytosol)
   Genes: BB92_RS18180

Genes: BB92_RS18180, WP_001319848.1, BB92_RS11075